Path2Models BMID000000140880: D-Alanine metabolism
Organism: Pelobacter propionicus (strain DSM 2379)
2 reactions and 4 genes.
The model assigns no subsystems; reactions are grouped by the KEGG pathway of their KEGG reaction, so a group may be only a fragment of its pathway. Arrows are two-way because the pipeline did not curate directions.

1. D-alanine:D-alanine ligase (ADP-forming) (MNXR614_i), EC 6.3.2.4
   H(+) + D-alanyl-D-alanine + ADP + phosphate ⇌ 2 D-alanine zwitterion + ATP  (intracellular)
   Genes: Ppro_3286 or MetaCyc_GHL0_3343_MONOMER

2. alanine racemase (MNXR626_i), EC 5.1.1.1
   D-alanine zwitterion ⇌ L-alanine zwitterion  (intracellular)
   Genes: Ppro_2594 or MetaCyc_GHL0_2635_MONOMER